One subsystem of AGORA 1.03 Brochothrix thermosphacta DSM 20171 = FSL F6-1036, a genome-scale metabolic model of Brochothrix thermosphacta DSM 20171 = FSL F6-1036: 11 reactions and 17 genes.

1. Alanine dehydrogenase (EC 1.4.1.1)
   L-alanine + Water + Nicotinamide adenine dinucleotide <-> proton + Nicotinamide adenine dinucleotide - reduced + Ammonium + pyruvate  (cytosol)
   Genes: g.240107.CDS.1881 or g.240107.CDS.1728

2. Alanine Racemase, EC 5.1.1.1
   L-alanine <-> D-alanine  (cytosol)
   Genes: g.240107.CDS.192

3. D-alanine--D-alanine ligase (EC 6.3.2.4)
   2 D-alanine + ATP -> ADP + D-Alanyl-D-alanine + proton + hydrogenphosphate  (cytosol)
   Genes: unknown gene

4. D-Amino acid dehydrogenase, EC 1.4.99.1
   D-alanine + Flavin adenine dinucleotide oxidized + Water -> Flavin adenine dinucleotide reduced + Ammonium + pyruvate  (cytosol)
   Genes: g.240107.CDS.857

5. N-Acetyl-L-Aspartate Amidohydrolase, EC 3.5.1.14, 3.5.1.15
   N-acetyl-L-aspartate(2-) + Water -> acetate + L-aspartate(1-)  (cytosol)
   Genes: g.240107.CDS.1722

6. argininosuccinate synthase, reversible
   L-aspartate(1-) + ATP + L-citrulline <-> AMP + N(omega)-(L-Arginino)succinate + proton + Diphosphate  (cytosol)
   Genes: g.240107.CDS.30

7. Argininosuccinate Lyase, EC 4.3.2.1
   N(omega)-(L-Arginino)succinate <-> L-argininium(1+) + Fumarate  (cytosol)
   Genes: g.240107.CDS.209

8. Asparagine Synthase (Glutamine-Hydrolysing), EC 6.3.5.4
   L-aspartate(1-) + ATP + L-glutamine + Water -> AMP + L-asparagine + L-glutamate(1-) + proton + Diphosphate  (cytosol)
   Genes: g.240107.CDS.87

9. L-Asparagine Amidohydrolase / Cyanoamino Acid Metabolism / Nitrogen Metabolism Ec:3.5.1.1 Ec:3.5.1.38
   L-asparagine + Water -> L-aspartate(1-) + Ammonium  (cytosol)
   Genes: g.240107.CDS.1453

10. L-aspartase, EC 4.3.1.1
   L-aspartate(1-) -> Fumarate + Ammonium  (cytosol)
   Genes: g.240107.CDS.910

11. Aspartate Transaminase, EC 2.6.1.1
   2-Oxoglutarate + L-aspartate(1-) <-> L-glutamate(1-) + Oxaloacetate  (cytosol)
   Genes: g.240107.CDS.1359 or g.240107.CDS.2330 or g.240107.CDS.781 or g.240107.CDS.1093 or g.240107.CDS.847 or g.240107.CDS.2346 or g.240107.CDS.1662

Subsystem: Alanine and aspartate metabolism